One subsystem of 39498.0 (lanl/friendlyNets), a genome-scale metabolic model of [Eubacterium] yurii: 9 reactions and 8 genes.
The model file names no subsystems; reactions are grouped by the subsystem or pathway that their identifiers have in BiGG, VMH, KEGG or MetaCyc, so a group may be only a fragment of its pathway.

1. ATP:D-ribose 5-phosphotransferase, EC 2.7.1.15
   D-Ribose + ATP -> ADP + H+ + ribose-5-phosphate  (cytosol)
   Genes: SKC54891.1

2. D-ribose-5-phosphate aldose-ketose-isomerase, EC 5.3.1.6
   ribose-5-phosphate <-> D-Ribulose5-phosphate  (cytosol)
   Genes: SKC35359.1

3. D-Ribulose-5-phosphate 3-epimerase, EC 5.1.3.1
   D-Ribulose5-phosphate <-> D-Xylulose5-phosphate  (cytosol)
   Genes: SKC41566.1

4. Sedoheptulose-7-phosphate:D-glyceraldehyde-3-phosphate glycolaldehyde transferase, EC 2.2.1.1
   Glyceraldehyde3-phosphate + Sedoheptulose7-phosphate <-> ribose-5-phosphate + D-Xylulose5-phosphate  (cytosol)
   Genes: SKC39957.1

5. ATP:D-ribose-5-phosphate diphosphotransferase, EC 2.7.6.1
   ATP + ribose-5-phosphate <-> AMP + H+ + PRPP  (cytosol)
   Genes: SKC34828.1

6. 2-deoxy-D-ribose-5-phosphate acetaldehyde-lyase (D-glyceraldehyde-3-phosphate-forming), EC 4.1.2.4
   deoxyribose-5-phosphate <-> Acetaldehyde + Glyceraldehyde3-phosphate  (cytosol)
   Genes: SKC40438.1

7. sedoheptulose-7-phosphate:D-glyceraldehyde-3-phosphate glyceronetransferase, EC 2.2.1.2
   Glyceraldehyde3-phosphate + Sedoheptulose7-phosphate <-> D-fructose-6-phosphate + D-Erythrose4-phosphate  (cytosol)
   Genes: SKC34692.1

8. Deoxyribokinase, EC 2.7.1.15
   ADP + H+ + deoxyribose-5-phosphate <-> Thyminose + ATP  (cytosol)
   Genes: SKC54891.1

9. 6-Phospho-D-gluconate:NADP+ 2-oxidoreductase (decarboxylating), EC 1.1.1.351, 1.1.1.44
   NADP + 6-Phospho-D-gluconate -> NADPH + CO2 + D-Ribulose5-phosphate  (cytosol)
   Genes: SKC43563.1

Genes: SKC35359.1, SKC54891.1, SKC41566.1, SKC34692.1, SKC40438.1, SKC34828.1, SKC43563.1, SKC39957.1

Subsystem: Pentose phosphate pathway